Transport, Inner Membrane in an organism or community that the file does not name (part 2 of 2)
Subsystem of iEco1345_Sakai (laurashub/BMI206IndividualProject), a genome-scale metabolic model of an organism or community that the file does not name. It holds 289 reactions and 228 genes.

152. L-histidine reversible transport via proton symport (periplasm) (r_HIST2RPP)
   H+ [periplasm] + L-Histidine [periplasm] <-> H+ [cytosol] + L-Histidine [cytosol]
   Genes: ECs3463

153. L-homoserineserine efflux via proton symport (r_HOMT2PP)
   H+ [periplasm] + L-Homoserine [cytosol] -> H+ [cytosol] + L-Homoserine [periplasm]
   Genes: (ECs0891) or (ECs4754)

154. 3-(3-hydroxyphenyl)propionate transport via proton symport, reversible (periplasm) (r_HPPPNT2RPP)
   3-(3-hydroxy-phenyl)propionate [periplasm] + H+ [periplasm] <-> 3-(3-hydroxy-phenyl)propionate [cytosol] + H+ [cytosol]
   Genes: ECs3693

155. Hypoxanthine transport (periplasm) (r_HYXNTPP)
   Hypoxanthine [periplasm] <-> Hypoxanthine [cytosol]
   Genes: NONE

156. L-isoleucine transport via ABC system (periplasm) (r_ILEABCPP)
   ATP [cytosol] + H2O [cytosol] + L-Isoleucine [periplasm] -> ADP [cytosol] + H+ [cytosol] + L-Isoleucine [cytosol] + Phosphate [cytosol]
   Genes: ECs4301 and ECs4302 and ECs4303 and ECs4304 and ECs4309

157. L-isoleucine reversible transport via proton symport (periplasm) (r_ILET2RPP)
   H+ [periplasm] + L-Isoleucine [periplasm] <-> H+ [cytosol] + L-Isoleucine [cytosol]
   Genes: ECs3744

158. Na+/myo-inositol symporter (periplasm) (r_INOSTT4PP)
   myo-Inositol [periplasm] + Sodium [periplasm] -> myo-Inositol [cytosol] + Sodium [cytosol]
   Genes: ECs4620

159. inosine transport in via proton symport (periplasm) (r_INST2PP)
   H+ [periplasm] + Inosine [periplasm] -> H+ [cytosol] + Inosine [cytosol]
   Genes: ECs3840

160. isethionate transport via ABC system (periplasm) (r_ISETACABCPP)
   ATP [cytosol] + H2O [cytosol] + Isethionic acid [periplasm] -> ADP [cytosol] + H+ [cytosol] + Isethionic acid [cytosol] + Phosphate [cytosol]
   Genes: (ECs0419 and ECs0420 and ECs0421) or (ECs1016 and ECs1017 and ECs1019)

161. KDO(2)-lipid IV A transport via ABC system (periplasm) (r_K2L4AABCPP)
   ATP [cytosol] + H2O [cytosol] + KDO(2)-lipid IV(A) [cytosol] -> ADP [cytosol] + H+ [cytosol] + KDO(2)-lipid IV(A) [periplasm] + Phosphate [cytosol]
   Genes: ECs4448

162. L-leucine transport via ABC system (periplasm) (r_LEUABCPP)
   ATP [cytosol] + H2O [cytosol] + L-Leucine [periplasm] -> ADP [cytosol] + H+ [cytosol] + L-Leucine [cytosol] + Phosphate [cytosol]
   Genes: (ECs4301 and ECs4302 and ECs4303 and ECs4304 and ECs4305) or (ECs4301 and ECs4302 and ECs4303 and ECs4304 and ECs4309)

163. L-leucine reversible transport via proton symport (periplasm) (r_LEUT2RPP)
   H+ [periplasm] + L-Leucine [periplasm] <-> H+ [cytosol] + L-Leucine [cytosol]
   Genes: ECs3756

164. L-Lyxose transport via proton symport (periplasm) (r_LYXT2PP)
   H+ [periplasm] + L-Lyxose [periplasm] -> H+ [cytosol] + L-Lyxose [cytosol]
   Genes: NONE

165. D-Malate transport via proton symport (2 H) (periplasm) (r_MALDT2_2PP)
   2 H+ [periplasm] + D-Malate [periplasm] -> 2 H+ [cytosol] + D-Malate [cytosol]
   Genes: ECs4408

166. Malate transport via proton symport (2 H) (periplasm) (r_MALT2_2PP)
   2 H+ [periplasm] + L-Malate [periplasm] -> 2 H+ [cytosol] + L-Malate [cytosol]
   Genes: ECs4408

167. Malate transport via proton symport (3 H) (periplasm) (r_MALT2_3PP)
   3 H+ [periplasm] + L-Malate [periplasm] -> 3 H+ [cytosol] + L-Malate [cytosol]
   Genes: (ECs5119) or (ECs5105)

168. maltose transport via ABC system (periplasm) (r_MALTABCPP)
   ATP [cytosol] + H2O [cytosol] + Maltose [periplasm] -> ADP [cytosol] + H+ [cytosol] + Maltose [cytosol] + Phosphate [cytosol]
   Genes: ECs5015 and ECs5016 and ECs5017 and ECs5018

169. maltohexaose transport via ABC system (periplasm) (r_MALTHXABCPP)
   ATP [cytosol] + H2O [cytosol] + Maltohexaose [periplasm] -> ADP [cytosol] + H+ [cytosol] + Maltohexaose [cytosol] + Phosphate [cytosol]
   Genes: ECs5015 and ECs5016 and ECs5017 and ECs5018

170. maltopentaose transport via ABC system (periplasm) (r_MALTPTABCPP)
   ATP [cytosol] + H2O [cytosol] + Maltopentaose [periplasm] -> ADP [cytosol] + H+ [cytosol] + Maltopentaose [cytosol] + Phosphate [cytosol]
   Genes: ECs5015 and ECs5016 and ECs5017 and ECs5018

171. maltose transport via PEP:Pyr PTS (periplasm) (r_MALTPTSPP)
   Maltose [periplasm] + Phosphoenolpyruvate [cytosol] -> Maltose 6'-phosphate [cytosol] + Pyruvate [cytosol]
   Genes: ECs2329 and ECs3287 and ECs3288 and ECs3289

172. Maltotriose transport via ABC system (periplasm) (r_MALTTRABCPP)
   ATP [cytosol] + H2O [cytosol] + Maltotriose [periplasm] -> ADP [cytosol] + H+ [cytosol] + Maltotriose [cytosol] + Phosphate [cytosol]
   Genes: ECs5015 and ECs5016 and ECs5017 and ECs5018

173. maltotetraose transport via ABC system (periplasm) (r_MALTTTRABCPP)
   ATP [cytosol] + H2O [cytosol] + Maltotetraose [periplasm] -> ADP [cytosol] + H+ [cytosol] + Maltotetraose [cytosol] + Phosphate [cytosol]
   Genes: ECs5015 and ECs5016 and ECs5017 and ECs5018

174. Mannose-6-phosphate transport via phosphate antiport (periplasm) (r_MAN6PT6_2PP)
   D-Mannose 6-phosphate [periplasm] + 2 Phosphate [cytosol] -> D-Mannose 6-phosphate [cytosol] + 2 Phosphate [periplasm]
   Genes: ECs4603

175. D-mannose transport via PEP:Pyr PTS (periplasm) (r_MANPTSPP)
   D-Mannose [periplasm] + Phosphoenolpyruvate [cytosol] -> D-Mannose 6-phosphate [cytosol] + Pyruvate [cytosol]
   Genes: ECs2527 and ECs2528 and ECs2529 and ECs3287 and ECs3288

176. L-methionine transport via ABC system (periplasm) (r_METABCPP)
   ATP [cytosol] + H2O [cytosol] + L-Methionine [periplasm] -> ADP [cytosol] + H+ [cytosol] + L-Methionine [cytosol] + Phosphate [cytosol]
   Genes: ECs0199 and ECs0200 and ECs0201

177. D-methionine transport via ABC system (periplasm) (r_METDABCPP)
   ATP [cytosol] + H2O [cytosol] + D-Methionine [periplasm] -> ADP [cytosol] + H+ [cytosol] + D-Methionine [cytosol] + Phosphate [cytosol]
   Genes: ECs0199 and ECs0200 and ECs0201

178. L-methionine S-oxide transport via ABC system (periplasm) (r_METSOX1ABCPP)
   ATP [cytosol] + H2O [cytosol] + L-Methionine Sulfoxide [periplasm] -> ADP [cytosol] + H+ [cytosol] + L-Methionine Sulfoxide [cytosol] + Phosphate [cytosol]
   Genes: NONE

179. L-methionine R-oxide transport via ABC system (periplasm) (r_METSOX2ABCPP)
   ATP [cytosol] + H2O [cytosol] + L-methionine-R-sulfoxide [periplasm] -> ADP [cytosol] + H+ [cytosol] + L-methionine-R-sulfoxide [cytosol] + Phosphate [cytosol]
   Genes: NONE

180. mannitol transport via PEP:Pyr PTS (periplasm) (r_MNLPTSPP)
   D-Mannitol [periplasm] + Phosphoenolpyruvate [cytosol] -> D-Mannitol 1-phosphate [cytosol] + Pyruvate [cytosol]
   Genes: ECs3287 and ECs3288 and ECs4475

181. manganese (Mn+2) transport in via proton symport (periplasm) (r_MNT2PP)
   H+ [periplasm] + Mn2+ [periplasm] -> H+ [cytosol] + Mn2+ [cytosol]
   Genes: ECs3271

182. methanesulfonate transport via ABC system (periplasm) (r_MSO3ABCPP)
   ATP [cytosol] + H2O [cytosol] + methanesulfonate [periplasm] -> ADP [cytosol] + H+ [cytosol] + methanesulfonate [cytosol] + Phosphate [cytosol]
   Genes: ECs1016 and ECs1017 and ECs1019

183. Nicotinic acid uptake (periplasm) (r_NACTPP)
   Nicotinate [periplasm] -> Nicotinate [cytosol]
   Genes: NONE

184. NMN permease (periplasm) (r_NMNPTPP)
   NMN [periplasm] -> NMN [cytosol]
   Genes: ECs4372

185. NMN transport via NMN glycohydrolase (periplasm) (r_NMNT7PP), EC 3.2.2.14
   H2O [cytosol] + NMN [periplasm] -> H+ [cytosol] + Nicotinamide [cytosol] + alpha-D-Ribose 5-phosphate [cytosol]
   Genes: NONE

186. Orotate transport via proton symport (2 H) (periplasm) (r_OROTT2_2PP)
   2 H+ [periplasm] + Orotate [periplasm] -> 2 H+ [cytosol] + Orotate [cytosol]
   Genes: ECs4408

187. phosphatidate transport via ABC system (n-C12:0, periplasm) (r_PA120ABCPP)
   ATP [cytosol] + H2O [cytosol] + 1,2-didodecanoyl-sn-glycerol 3-phosphate [cytosol] -> ADP [cytosol] + H+ [cytosol] + 1,2-didodecanoyl-sn-glycerol 3-phosphate [periplasm] + Phosphate [cytosol]
   Genes: ECs4455

188. phosphatidate transport via ABC system (n-C14:0, periplasm) (r_PA140ABCPP)
   ATP [cytosol] + H2O [cytosol] + 1,2-ditetradecanoyl-sn-glycerol 3-phosphate [cytosol] -> ADP [cytosol] + H+ [cytosol] + 1,2-ditetradecanoyl-sn-glycerol 3-phosphate [periplasm] + Phosphate [cytosol]
   Genes: ECs4464

189. phosphatidate transport via ABC system (n-C14:1, periplasm) (r_PA141ABCPP)
   ATP [cytosol] + H2O [cytosol] + 1,2-ditetradec-7-enoyl-sn-glycerol 3-phosphate [cytosol] -> ADP [cytosol] + H+ [cytosol] + 1,2-ditetradec-7-enoyl-sn-glycerol 3-phosphate [periplasm] + Phosphate [cytosol]
   Genes: ECs4464

190. phosphatidate transport via ABC system (n-C16:0, periplasm) (r_PA160ABCPP)
   ATP [cytosol] + H2O [cytosol] + 1,2-dihexadecanoyl-sn-glycerol 3-phosphate [cytosol] -> ADP [cytosol] + H+ [cytosol] + 1,2-dihexadecanoyl-sn-glycerol 3-phosphate [periplasm] + Phosphate [cytosol]
   Genes: ECs4468

191. phosphatidate transport via ABC system (n-C16:1, periplasm) (r_PA161ABCPP)
   ATP [cytosol] + H2O [cytosol] + 1,2-dihexadec-9-enoyl-sn-glycerol 3-phosphate [cytosol] -> ADP [cytosol] + H+ [cytosol] + 1,2-dihexadec-9-enoyl-sn-glycerol 3-phosphate [periplasm] + Phosphate [cytosol]
   Genes: ECs4476

192. phosphatidate transport via ABC system (n-C18:0, periplasm) (r_PA180ABCPP)
   ATP [cytosol] + H2O [cytosol] + 1,2-dioctadecanoyl-sn-glycerol 3-phosphate [cytosol] -> ADP [cytosol] + H+ [cytosol] + 1,2-dioctadecanoyl-sn-glycerol 3-phosphate [periplasm] + Phosphate [cytosol]
   Genes: ECs4485

193. phosphatidate transport via ABC system (n-C18:1, periplasm) (r_PA181ABCPP)
   ATP [cytosol] + H2O [cytosol] + 1,2-dioctadec-11-enoyl-sn-glycerol 3-phosphate [cytosol] -> ADP [cytosol] + H+ [cytosol] + 1,2-dioctadec-11-enoyl-sn-glycerol 3-phosphate [periplasm] + Phosphate [cytosol]
   Genes: ECs4486

194. phenylacetaldehyde reversible transport via proton symport (periplasm) (r_PACALDT2RPP)
   H+ [periplasm] + Phenylacetaldehyde [periplasm] <-> H+ [cytosol] + Phenylacetaldehyde [cytosol]
   Genes: NONE

195. phosphatidylethanolamine transport via ABC system (n-C12:0, periplasm) (r_PE120ABCPP)
   ATP [cytosol] + H2O [cytosol] + phosphatidylethanolamine (didodecanoyl, n-C12:0) [cytosol] -> ADP [cytosol] + H+ [cytosol] + phosphatidylethanolamine (didodecanoyl, n-C12:0) [periplasm] + Phosphate [cytosol]
   Genes: ECs4494

196. phosphatidylethanolamine transport via ABC system (n-C14:0, periplasm) (r_PE140ABCPP)
   ATP [cytosol] + H2O [cytosol] + phosphatidylethanolamine (ditetradecanoyl, n-C14:0) [cytosol] -> ADP [cytosol] + H+ [cytosol] + phosphatidylethanolamine (ditetradecanoyl, n-C14:0) [periplasm] + Phosphate [cytosol]
   Genes: ECs4495

197. phosphatidylethanolamine transport via ABC system (n-C14:1, periplasm) (r_PE141ABCPP)
   ATP [cytosol] + H2O [cytosol] + phosphatidylethanolamine (ditetradec-7-enoyl, n-C14:1) [cytosol] -> ADP [cytosol] + H+ [cytosol] + phosphatidylethanolamine (ditetradec-7-enoyl, n-C14:1) [periplasm] + Phosphate [cytosol]
   Genes: ECs4497

198. phosphatidylethanolamine transport via ABC system (n-C16:0, periplasm) (r_PE160ABCPP)
   ATP [cytosol] + H2O [cytosol] + phosphatidylethanolamine (dihexadecanoyl, n-C16:0) [cytosol] -> ADP [cytosol] + H+ [cytosol] + phosphatidylethanolamine (dihexadecanoyl, n-C16:0) [periplasm] + Phosphate [cytosol]
   Genes: ECs4498

199. phosphatidylethanolamine transport via ABC system (n-C16:1, periplasm) (r_PE161ABCPP)
   ATP [cytosol] + H2O [cytosol] + phosphatidylethanolamine (dihexadec-9enoyl, n-C16:1) [cytosol] -> ADP [cytosol] + H+ [cytosol] + phosphatidylethanolamine (dihexadec-9enoyl, n-C16:1) [periplasm] + Phosphate [cytosol]
   Genes: ECs4499

200. phosphatidylethanolamine transport via ABC system (n-C18:0, periplasm) (r_PE180ABCPP)
   ATP [cytosol] + H2O [cytosol] + phosphatidylethanolamine (dioctadecanoyl, n-C18:0) [cytosol] -> ADP [cytosol] + H+ [cytosol] + phosphatidylethanolamine (dioctadecanoyl, n-C18:0) [periplasm] + Phosphate [cytosol]
   Genes: ECs4505

201. phosphatidylethanolamine transport via ABC system (n-C18:1, periplasm) (r_PE181ABCPP)
   ATP [cytosol] + H2O [cytosol] + phosphatidylethanolamine (dioctadec-11-enoyl, n-C18:1) [cytosol] -> ADP [cytosol] + H+ [cytosol] + phosphatidylethanolamine (dioctadec-11-enoyl, n-C18:1) [periplasm] + Phosphate [cytosol]
   Genes: ECs4506

202. phosphatidylglycerol transport via ABC system (n-C12:0, periplasm) (r_PG120ABCPP)
   ATP [cytosol] + H2O [cytosol] + Phosphatidylglycerol (didodecanoyl, n-C12:0) [cytosol] -> ADP [cytosol] + H+ [cytosol] + Phosphatidylglycerol (didodecanoyl, n-C12:0) [periplasm] + Phosphate [cytosol]
   Genes: ECs4507

203. phosphatidylglycerol transport via ABC system (n-C14:0, periplasm) (r_PG140ABCPP)
   ATP [cytosol] + H2O [cytosol] + Phosphatidylglycerol (ditetradecanoyl, n-C14:0) [cytosol] -> ADP [cytosol] + H+ [cytosol] + Phosphatidylglycerol (ditetradecanoyl, n-C14:0) [periplasm] + Phosphate [cytosol]
   Genes: ECs4508

204. phosphatidylglycerol transport via ABC system (n-C14:1, periplasm) (r_PG141ABCPP)
   ATP [cytosol] + H2O [cytosol] + Phosphatidylglycerol (ditetradec-7-enoyl, n-C14:1) [cytosol] -> ADP [cytosol] + H+ [cytosol] + Phosphatidylglycerol (ditetradec-7-enoyl, n-C14:1) [periplasm] + Phosphate [cytosol]
   Genes: ECs4508

205. phosphatidylglycerol transport via ABC system (n-C16:0, periplasm) (r_PG160ABCPP)
   ATP [cytosol] + H2O [cytosol] + Phosphatidylglycerol (dihexadecanoyl, n-C16:0) [cytosol] -> ADP [cytosol] + H+ [cytosol] + Phosphatidylglycerol (dihexadecanoyl, n-C16:0) [periplasm] + Phosphate [cytosol]
   Genes: ECs4509

206. phosphatidylglycerol transport via ABC system (n-C16:1, periplasm) (r_PG161ABCPP)
   ATP [cytosol] + H2O [cytosol] + Phosphatidylglycerol (dihexadec-9-enoyl, n-C16:1) [cytosol] -> ADP [cytosol] + H+ [cytosol] + Phosphatidylglycerol (dihexadec-9-enoyl, n-C16:1) [periplasm] + Phosphate [cytosol]
   Genes: ECs4514

207. phosphatidylglycerol transport via ABC system (n-C18:0, periplasm) (r_PG180ABCPP)
   ATP [cytosol] + H2O [cytosol] + Phosphatidylglycerol (dioctadecanoyl, n-C18:0) [cytosol] -> ADP [cytosol] + H+ [cytosol] + Phosphatidylglycerol (dioctadecanoyl, n-C18:0) [periplasm] + Phosphate [cytosol]
   Genes: ECs4514

208. phosphatidylglycerol transport via ABC system (n-C18:1, periplasm) (r_PG181ABCPP)
   ATP [cytosol] + H2O [cytosol] + Phosphatidylglycerol (dioctadec-11-enoyl, n-C18:1) [cytosol] -> ADP [cytosol] + H+ [cytosol] + Phosphatidylglycerol (dioctadec-11-enoyl, n-C18:1) [periplasm] + Phosphate [cytosol]
   Genes: ECs4517

209. phosphatidylglycerophosphate transport via ABC system (n-C12:0, periplasm) (r_PGP120ABCPP)
   ATP [cytosol] + H2O [cytosol] + Phosphatidylglycerophosphate (didodecanoyl, n-C12:0) [cytosol] -> ADP [cytosol] + H+ [cytosol] + Phosphatidylglycerophosphate (didodecanoyl, n-C12:0) [periplasm] + Phosphate [cytosol]
   Genes: ECs4523

210. phosphatidylglycerophosphate transport via ABC system (n-C14:0, periplasm) (r_PGP140ABCPP)
   ATP [cytosol] + H2O [cytosol] + Phosphatidylglycerophosphate (ditetradecanoyl, n-C14:0) [cytosol] -> ADP [cytosol] + H+ [cytosol] + Phosphatidylglycerophosphate (ditetradecanoyl, n-C14:0) [periplasm] + Phosphate [cytosol]
   Genes: ECs4523

211. phosphatidylglycerophosphate transport via ABC system (n-C14:1, periplasm) (r_PGP141ABCPP)
   ATP [cytosol] + H2O [cytosol] + Phosphatidylglycerophosphate (ditetradec-7-enoyl, n-C14:1) [cytosol] -> ADP [cytosol] + H+ [cytosol] + Phosphatidylglycerophosphate (ditetradec-7-enoyl, n-C14:1) [periplasm] + Phosphate [cytosol]
   Genes: ECs4525

212. phosphatidylglycerophosphate transport via ABC system (n-C16:0, periplasm) (r_PGP160ABCPP)
   ATP [cytosol] + H2O [cytosol] + Phosphatidylglycerophosphate (dihexadecanoyl, n-C16:0) [cytosol] -> ADP [cytosol] + H+ [cytosol] + Phosphatidylglycerophosphate (dihexadecanoyl, n-C16:0) [periplasm] + Phosphate [cytosol]
   Genes: ECs4529

213. phosphatidylglycerophosphate transport via ABC system (n-C16:1, periplasm) (r_PGP161ABCPP)
   ATP [cytosol] + H2O [cytosol] + Phosphatidylglycerophosphate (dihexadec-9-enoyl, n-C16:1) [cytosol] -> ADP [cytosol] + H+ [cytosol] + Phosphatidylglycerophosphate (dihexadec-9-enoyl, n-C16:1) [periplasm] + Phosphate [cytosol]
   Genes: ECs4530

214. phosphatidylglycerophosphate transport via ABC system (n-C18:0, periplasm) (r_PGP180ABCPP)
   ATP [cytosol] + H2O [cytosol] + Phosphatidylglycerophosphate (dioctadecanoyl, n-C18:0) [cytosol] -> ADP [cytosol] + H+ [cytosol] + Phosphatidylglycerophosphate (dioctadecanoyl, n-C18:0) [periplasm] + Phosphate [cytosol]
   Genes: ECs4530

215. phosphatidylglycerophosphate transport via ABC system (n-C18:1, periplasm) (r_PGP181ABCPP)
   ATP [cytosol] + H2O [cytosol] + Phosphatidylglycerophosphate (dioctadec-11-enoyl, n-C18:1) [cytosol] -> ADP [cytosol] + H+ [cytosol] + Phosphatidylglycerophosphate (dioctadec-11-enoyl, n-C18:1) [periplasm] + Phosphate [cytosol]
   Genes: ECs4530

216. protoheme transport via ABC system (periplasm) (r_PHEMEABCPP)
   ATP [cytosol] + H2O [cytosol] + Protoheme [cytosol] -> ADP [cytosol] + H+ [cytosol] + Protoheme [periplasm] + Phosphate [cytosol]
   Genes: ECs3088 and ECs3089 and ECs3090

217. L-phenylalanine reversible transport via proton symport (periplasm) (r_PHET2RPP)
   H+ [periplasm] + L-Phenylalanine [periplasm] <-> H+ [cytosol] + L-Phenylalanine [cytosol]
   Genes: (ECs0614) or (ECs0116)

218. Pantothenate sodium symporter (periplasm) (r_PNTOT4PP)
   Sodium [periplasm] + (R)-Pantothenate [periplasm] -> Sodium [cytosol] + (R)-Pantothenate [cytosol]
   Genes: ECs4130

219. propanal transport via channel (periplasm) (r_PPALTPP)
   Propanal [cytosol] <-> Propanal [periplasm]
   Genes: NONE

220. Na+/Propionate symporter (periplasm) (r_PPAT4PP)
   Sodium [periplasm] + Propionate (n-C3:0) [periplasm] -> Sodium [cytosol] + Propionate (n-C3:0) [cytosol]
   Genes: ECs4708

221. 3-phenylpropionate transport via proton symport, reversible (periplasm) (r_PPPNT2RPP)
   H+ [periplasm] + Phenylpropanoate [periplasm] <-> H+ [cytosol] + Phenylpropanoate [cytosol]
   Genes: ECs3402

222. L-proline transport via ABC system (periplasm) (r_PROABCPP)
   ATP [cytosol] + H2O [cytosol] + L-Proline [periplasm] -> ADP [cytosol] + H+ [cytosol] + Phosphate [cytosol] + L-Proline [cytosol]
   Genes: ECs3540 and ECs3541 and ECs3542

223. L-proline reversible transport via proton symport (periplasm) (r_PROT2RPP)
   H+ [periplasm] + L-Proline [periplasm] <-> H+ [cytosol] + L-Proline [cytosol]
   Genes: ECs5093

224. L-Prolinylglycine (Pro-Gly) transport via ABC system (periplasm) (r_PROGLYABCPP)
   ATP [cytosol] + H2O [cytosol] + L-Prolinylglycine [periplasm] -> ADP [cytosol] + H+ [cytosol] + Phosphate [cytosol] + L-Prolinylglycine [cytosol]
   Genes: ECs4420 and ECs4421 and ECs4422 and ECs4423 and ECs4424

225. Na+/Proline-L symporter (periplasm) (r_PROT4PP)
   Sodium [periplasm] + L-Proline [periplasm] -> Sodium [cytosol] + L-Proline [cytosol]
   Genes: ECs4712

226. psicoselysine transport via proton symport (periplasm) (r_PSCLYST2PP)
   H+ [periplasm] + psicoselysine [periplasm] -> H+ [cytosol] + psicoselysine [cytosol]
   Genes: ECs4221

227. putrescine transport via ABC system (periplasm) (r_PTRCABCPP)
   ATP [cytosol] + H2O [cytosol] + Putrescine [periplasm] -> ADP [cytosol] + H+ [cytosol] + Phosphate [cytosol] + Putrescine [cytosol]
   Genes: (ECs0934 and ECs0935 and ECs0936 and ECs0937) or (ECs1499 and ECs1500 and ECs1570 and ECs1571) or (ECs2044 and ECs2045 and ECs2046 and ECs2047)

228. putrescine/ornithine antiporter (periplasm) (r_PTRCORNT7PP)
   Ornithine [cytosol] + Putrescine [periplasm] <-> Ornithine [periplasm] + Putrescine [cytosol]
   Genes: ECs4318

229. arginine/ornithine antiporter (periplasm) (r_ARGORNT7PP)
   L-Arginine [periplasm] + Ornithine [cytosol] <-> L-Arginine [cytosol] + Ornithine [periplasm]
   Genes: ECs4843

230. Arginine/agmatine antiport (periplasm) (r_ARGAGMT7PP)
   Agmatine [cytosol] + L-Arginine [periplasm] <-> Agmatine [periplasm] + L-Arginine [cytosol]
   Genes: ECs5097

231. L-arginine transport out via proton antiport (cytoplasm to periplasm) (r_ARGT3PP)
   L-Arginine [cytosol] + H+ [periplasm] -> L-Arginine [periplasm] + H+ [cytosol]
   Genes: ECs3794

232. L-arginine transport via ABC system (periplasm) (r_ARGABCPP)
   L-Arginine [periplasm] + ATP [cytosol] + H2O [cytosol] -> ADP [cytosol] + L-Arginine [cytosol] + H+ [cytosol] + Phosphate [cytosol]
   Genes: (ECs3190 and ECs3191 and ECs3192 and ECs3194) or (ECs0943 and ECs0944 and ECs0945 and ECs0946 and ECs0947)

233. ornithine transport via ABC system (periplasm) (r_ORNABCPP)
   ATP [cytosol] + H2O [cytosol] + Ornithine [periplasm] -> ADP [cytosol] + H+ [cytosol] + Ornithine [cytosol] + Phosphate [cytosol]
   Genes: ECs3190 and ECs3191 and ECs3192 and ECs3194

234. putrescine transport in via proton symport (r_PTRCT2PP)
   H+ [periplasm] + Putrescine [periplasm] -> H+ [cytosol] + Putrescine [cytosol]
   Genes: (ECs1873) or (ECs0720)

235. D-ribose transport via ABC system (periplasm) (r_RIBABCPP)
   ATP [cytosol] + H2O [cytosol] + D-Ribose [periplasm] -> ADP [cytosol] + H+ [cytosol] + Phosphate [cytosol] + D-Ribose [cytosol]
   Genes: (ECs5205 and ECs5206 and ECs5207 and ECs5208) or (ECs4690 and ECs4691 and ECs4692 and ECs4693)

236. L-rhamnose transport via proton symport (periplasm) (r_RMNTPP)
   H+ [periplasm] + L-Rhamnose [periplasm] -> H+ [cytosol] + L-Rhamnose [cytosol]
   Genes: NONE

237. D-sorbitol transport via PEP:Pyr PTS (periplasm) (r_SBTPTSPP)
   Phosphoenolpyruvate [cytosol] + D-Sorbitol [periplasm] -> Pyruvate [cytosol] + D-Sorbitol 6-phosphate [cytosol]
   Genes: ECs3287 and ECs3288 and spontaneous

238. L-serine reversible transport via proton symport (periplasm) (r_SERT2RPP)
   H+ [periplasm] + L-Serine [periplasm] <-> H+ [cytosol] + L-Serine [cytosol]
   Genes: (ECs3656) or (ECs3996)

239. L-serine via sodium symport (periplasm) (r_SERT4PP)
   Sodium [periplasm] + L-Serine [periplasm] -> Sodium [cytosol] + L-Serine [cytosol]
   Genes: ECs3971

240. shikimate transport in via proton symport (periplasm) (r_SKMT2PP)
   H+ [periplasm] + Shikimate [periplasm] -> H+ [cytosol] + Shikimate [cytosol]
   Genes: ECs5037

241. spermidine transport via ABC system (periplasm) (r_SPMDABCPP)
   ATP [cytosol] + H2O [cytosol] + Spermidine [periplasm] -> ADP [cytosol] + H+ [cytosol] + Phosphate [cytosol] + Spermidine [cytosol]
   Genes: (ECs2044 and ECs2045 and ECs2046 and ECs2047) or (ECs1499 and ECs1500 and ECs1570 and ECs1571)

242. sucrose transport via PEP:Pyr  (periplasm) (r_SUCPTSPP)
   Phosphoenolpyruvate [cytosol] + Sucrose [periplasm] -> Pyruvate [cytosol] + Sucrose 6-phosphate [cytosol]
   Genes: ECs3287 and ECs3288 and ECs3289 and ECs3300

243. sulfoacetate transport via ABC system (periplasm) (r_SULFACABCPP)
   ATP [cytosol] + H2O [cytosol] + sulfoacetate [periplasm] -> ADP [cytosol] + H+ [cytosol] + Phosphate [cytosol] + sulfoacetate [cytosol]
   Genes: ECs1016 and ECs1017 and ECs1019

244. taurine transport via ABC system (periplasm) (r_TAURABCPP)
   ATP [cytosol] + H2O [cytosol] + Taurine [periplasm] -> ADP [cytosol] + H+ [cytosol] + Phosphate [cytosol] + Taurine [cytosol]
   Genes: ECs0419 and ECs0420 and ECs0421

245. thiol:disulfide reductase (DsbC) (r_TDSR1)
   protein disulfide isomerase II (oxidized) [periplasm] + fused thiol:disulfide interchange protein (reduced) [cytosol] -> protein disulfide isomerase II (reduced) [periplasm] + fused thiol:disulfide interchange protein (oxidized) [cytosol]
   Genes: ECs3765 and ECs5117

246. thiol:disulfide reductase (DsbG) (r_TDSR2)
   fused thiol:disulfide interchange protein (reduced) [cytosol] + periplasmic disulfide isomerase/thiol-disulphide oxidase (oxidized) [periplasm] -> fused thiol:disulfide interchange protein (oxidized) [cytosol] + periplasmic disulfide isomerase/thiol-disulphide oxidase (reduced) [periplasm]
   Genes: ECs0643 and ECs5117

247. thiamine transport via ABC system (periplasm) (r_THMABCPP)
   ATP [cytosol] + H2O [cytosol] + Thiamin [periplasm] -> ADP [cytosol] + H+ [cytosol] + Phosphate [cytosol] + Thiamin [cytosol]
   Genes: ECs0070 and ECs0071 and ECs0072

248. thymidine transport in via proton symport (periplasm) (r_THMDT2PP)
   H+ [periplasm] + Thymidine [periplasm] -> H+ [cytosol] + Thymidine [cytosol]
   Genes: (ECs3272) or (ECs3840)

249. thymine transport out via proton antiport (periplasm) (r_THYMT3PP)
   H+ [periplasm] + Thymine [cytosol] -> H+ [cytosol] + Thymine [periplasm]
   Genes: NONE

250. trehalose transport via PEP:Pyr PTS (periplasm) (r_TREPTSPP)
   Phosphoenolpyruvate [cytosol] + Trehalose [periplasm] -> Pyruvate [cytosol] + alpha,alpha'-Trehalose 6-phosphate [cytosol]
   Genes: ECs3287 and ECs3288 and ECs3289 and ECs5217

251. L-tryptophan reversible transport via proton symport (periplasm) (r_TRPT2RPP)
   H+ [periplasm] + L-Tryptophan [periplasm] <-> H+ [cytosol] + L-Tryptophan [cytosol]
   Genes: (ECs0116) or (ECs4042) or (ECs4646)

252. L-tyrosine reversible transport via proton symport (periplasm) (r_TYRT2RPP)
   H+ [periplasm] + L-Tyrosine [periplasm] <-> H+ [cytosol] + L-Tyrosine [cytosol]
   Genes: (ECs2615) or (ECs0116) or (ECs0614)

253. uracil transport in via proton symport (periplasm) (r_URAT2PP)
   H+ [periplasm] + Uracil [periplasm] -> H+ [cytosol] + Uracil [cytosol]
   Genes: ECs3359

254. uracil transport in via proton symport, reversible (periplasm) (r_URAT2RPP)
   H+ [periplasm] + Uracil [periplasm] <-> H+ [cytosol] + Uracil [cytosol]
   Genes: ECs4705

255. Urea transport via facilitate diffusion (periplasm) (r_UREATPP)
   Urea [periplasm] <-> Urea [cytosol]
   Genes: ECs4852

256. uridine transport in via proton symport (periplasm) (r_URIT2PP)
   H+ [periplasm] + Uridine [periplasm] -> H+ [cytosol] + Uridine [cytosol]
   Genes: (ECs3272) or (ECs3840)

257. L-valine transport via ABC system (periplasm) (r_VALABCPP)
   ATP [cytosol] + H2O [cytosol] + L-Valine [periplasm] -> ADP [cytosol] + H+ [cytosol] + Phosphate [cytosol] + L-Valine [cytosol]
   Genes: ECs4301 and ECs4302 and ECs4303 and ECs4304 and ECs4309

258. L-valine reversible transport via proton symport (periplasm) (r_VALT2RPP)
   H+ [periplasm] + L-Valine [periplasm] <-> H+ [cytosol] + L-Valine [cytosol]
   Genes: ECs3761

259. xanthine transport in via proton symport (periplasm) (r_XANT2PP)
   H+ [periplasm] + Xanthine [periplasm] -> H+ [cytosol] + Xanthine [cytosol]
   Genes: ECs4530

260. xanthine reversible transport (periplasm) (r_XANTPP)
   Xanthine [periplasm] <-> Xanthine [cytosol]
   Genes: NONE

261. D-xylose transport via ABC system (periplasm) (r_XYLABCPP)
   ATP [cytosol] + H2O [cytosol] + D-Xylose [periplasm] -> ADP [cytosol] + H+ [cytosol] + Phosphate [cytosol] + D-Xylose [cytosol]
   Genes: ECs4449 and ECs4450 and ECs4451

262. D-xylose transport in via proton symport (periplasm) (r_XYLT2PP)
   H+ [periplasm] + D-Xylose [periplasm] -> H+ [cytosol] + D-Xylose [cytosol]
   Genes: ECs5014

263. L-arabinose transport via ABC system (periplasm) (r_ARBABCPP)
   L-Arabinose [periplasm] + ATP [cytosol] + H2O [cytosol] -> ADP [cytosol] + L-Arabinose [cytosol] + H+ [cytosol] + Phosphate [cytosol]
   Genes: NONE

264. L-arabinose transport via proton symport (periplasm) (r_ARBT2RPP)
   L-Arabinose [periplasm] + H+ [periplasm] <-> L-Arabinose [cytosol] + H+ [cytosol]
   Genes: ECs3698

265. L-arabinose transport via proton antiport (periplasm) (r_ARBT3IPP)
   L-Arabinose [cytosol] + H+ [periplasm] -> L-Arabinose [periplasm] + H+ [cytosol]
   Genes: ECs4840

266. Lysine/Cadaverine antiporter (periplasm) (r_CADVTPP)
   1,5-Diaminopentane [cytosol] + H+ [periplasm] + L-Lysine [periplasm] -> 1,5-Diaminopentane [periplasm] + H+ [cytosol] + L-Lysine [cytosol]
   Genes: ECs5114

267. L-lysine transport out via proton antiport (cytoplasm to periplasm) (r_LYST3PP)
   H+ [periplasm] + L-Lysine [cytosol] -> H+ [cytosol] + L-Lysine [periplasm]
   Genes: ECs3794

268. L-lysine transport via ABC system (periplasm) (r_LYSABCPP)
   ATP [cytosol] + H2O [cytosol] + L-Lysine [periplasm] -> ADP [cytosol] + H+ [cytosol] + L-Lysine [cytosol] + Phosphate [cytosol]
   Genes: ECs3190 and ECs3191 and ECs3192 and ECs3194

269. L-lysine transport in via proton symport (periplasm) (r_LYST2PP)
   H+ [periplasm] + L-Lysine [periplasm] -> H+ [cytosol] + L-Lysine [cytosol]
   Genes: ECs5191

270. D-carnitine transport via ABC system (periplasm) (r_CRNDABCPP)
   ATP [cytosol] + D-Carnitine [periplasm] + H2O [cytosol] -> ADP [cytosol] + D-Carnitine [cytosol] + H+ [cytosol] + Phosphate [cytosol]
   Genes: ECs3540 and ECs3541 and ECs3542

271. D-carnitine outward transport (H+ antiport) (r_CRNDT2RPP)
   D-Carnitine [periplasm] + H+ [periplasm] <-> D-Carnitine [cytosol] + H+ [cytosol]
   Genes: ECs5093

272. L-carnitine/D-carnitine antiporter (periplasm) (r_CRNT8PP)
   D-Carnitine [cytosol] + L-Carnitine [periplasm] -> D-Carnitine [periplasm] + L-Carnitine [cytosol]
   Genes: ECs3407

273. L-cysteine export via ABC system (cytoplasm to periplasm) (r_CYSABC2PP)
   ATP [cytosol] + L-Cysteine [cytosol] + H2O [cytosol] -> ADP [cytosol] + L-Cysteine [periplasm] + H+ [cytosol] + Phosphate [cytosol]
   Genes: ECs0971 and ECs0972

274. L-cysteine uptake via ABC system (periplasm) (r_CYSABCPP)
   ATP [cytosol] + L-Cysteine [periplasm] + H2O [cytosol] -> ADP [cytosol] + L-Cysteine [cytosol] + H+ [cytosol] + Phosphate [cytosol]
   Genes: NONE

275. L-cysteine export via facilitated transport (r_CYSTPP)
   L-Cysteine [cytosol] -> L-Cysteine [periplasm]
   Genes: (ECs3444) or (ECs2140)

276. formate transport via proton symport (uptake only, periplasm) (r_FORT2PP)
   Formate [periplasm] + H+ [periplasm] -> Formate [cytosol] + H+ [cytosol]
   Genes: (ECs0987) or (ECs3354)

277. formate transport via diffusion (cytoplasm to periplasm) (r_FORTPPI)
   Formate [cytosol] -> Formate [periplasm]
   Genes: (ECs0987) or (ECs3354)

278. glutathione export via ABC system (cytoplasm to periplasm) (r_GTHRDABC2PP)
   ATP [cytosol] + Reduced glutathione [cytosol] + H2O [cytosol] -> ADP [cytosol] + Reduced glutathione [periplasm] + H+ [cytosol] + Phosphate [cytosol]
   Genes: ECs0971 and ECs0972

279. Reduced glutathione via ABC system (periplasm) (r_GTHRDABCPP)
   ATP [cytosol] + Reduced glutathione [periplasm] + H2O [cytosol] -> ADP [cytosol] + Reduced glutathione [cytosol] + H+ [cytosol] + Phosphate [cytosol]
   Genes: ECs0908 and ECs0909 and ECs0910 and ECs0911

280. Indole transport via proton symport, irreversible (periplasm) (r_INDOLET2PP)
   H+ [cytosol] + Indole [cytosol] -> H+ [periplasm] + Indole [periplasm]
   Genes: ECs4137 and spontaneous

281. Indole transport via proton symport, reversible (periplasm) (r_INDOLET2RPP)
   H+ [periplasm] + Indole [periplasm] <-> H+ [cytosol] + Indole [cytosol]
   Genes: ECs4042

282. Lactose transport via proton aniport (periplasm) (r_LCTST3IPP)
   H+ [periplasm] + Lactose [cytosol] -> H+ [cytosol] + Lactose [periplasm]
   Genes: (ECs3062) or (ECs2135)

283. Lactose transport via proton symport (periplasm) (r_LCTSTPP)
   H+ [periplasm] + Lactose [periplasm] <-> H+ [cytosol] + Lactose [cytosol]
   Genes: ECs3692

284. melibiose transport in via symport (periplasm) (r_MELIBT2PP)
   H+ [periplasm] + Melibiose [periplasm] -> H+ [cytosol] + Melibiose [cytosol]
   Genes: ECs5102

285. melibiose transport in via antiport (periplasm) (r_MELIBT3IPP)
   H+ [periplasm] + Melibiose [cytosol] -> H+ [cytosol] + Melibiose [periplasm]
   Genes: ECs4841

286. L-threonine transport via ABC system (periplasm) (r_THRABCPP)
   ATP [cytosol] + H2O [cytosol] + L-Threonine [periplasm] -> ADP [cytosol] + H+ [cytosol] + Phosphate [cytosol] + L-Threonine [cytosol]
   Genes: ECs4301 and ECs4302 and ECs4303 and ECs4304 and ECs4309

287. L-threonine efflux transport via proton antiport (periplasm) (r_THRT2PP)
   H+ [periplasm] + L-Threonine [cytosol] -> H+ [cytosol] + L-Threonine [periplasm]
   Genes: (ECs0891) or (ECs4753)

288. L-threonine reversible transport via proton symport (periplasm) (r_THRT2RPP)
   H+ [periplasm] + L-Threonine [periplasm] <-> H+ [cytosol] + L-Threonine [cytosol]
   Genes: ECs3996

289. L-threonine  via sodium symport (periplasm) (r_THRT4PP)
   Sodium [periplasm] + L-Threonine [periplasm] -> Sodium [cytosol] + L-Threonine [cytosol]
   Genes: ECs3971